AGORA2 Cutibacterium acnes HL072PA1: Tyrosine metabolism
Organism: Cutibacterium acnes HL072PA1
10 reactions and 19 genes.

1. 3, 4-Dihydroxyphenylethyleneglycol:NAD+ Oxidoreductase, EC 1.1.1.1
   3,4-Dihydroxymandelaldehyde + proton + Nicotinamide adenine dinucleotide - reduced <=> 3,4-Dihydroxyphenylethyleneglycol + Nicotinamide adenine dinucleotide  (cytosol)
   Genes: HMPREF9572_RS02535 or HMPREF9572_RS00060 or WP_002515577.1 or HMPREF9572_RS09750 or HMPREF9572_RS04600 or WP_002516672.1

2. 2-hydroxyhepta-2,4-diene-1,7-dioate isomerase, EC 4.1.1.68
   2-Hydroxyhepta-2-4-dienedioate <=> 2-Oxohept-3-ene-1,7-dioate  (cytosol)
   Genes: WP_002516499.1

3. Arogenate dehydrogenase (NAD+), EC 1.3.1.43
   L-Arogenate + Nicotinamide adenine dinucleotide <=> Carbon dioxide + Nicotinamide adenine dinucleotide - reduced + L-tyrosine  (cytosol)
   Genes: 765074.3.1603_22.peg

4. Arogenate dehydrogenase (NADP+), EC 1.3.1.78
   L-Arogenate + Nicotinamide adenine dinucleotide phosphate <=> Carbon dioxide + Nicotinamide adenine dinucleotide phosphate - reduced + L-tyrosine  (cytosol)
   Genes: HMPREF9572_RS03940

5. Tyrosine Transaminase, EC 2.6.1.1, 2.6.1.5, 2.6.1.57, 2.6.1.9
   2-Oxoglutarate + L-tyrosine <=> 3-(4-hydroxyphenyl)pyruvate + L-glutamate  (cytosol)
   Genes: 765074.3.1255_21.peg or 765074.3.1256_21.peg or 765074.3.1546_20.peg or 765074.3.1939_17.peg

6. 4-Hydroxyphenylpyruvate:oxygen oxidoreductase (decarboxylating)
   2 3-(4-hydroxyphenyl)pyruvate + O2 => 2 4-hydroxyphenylacetate + 2 Carbon dioxide  (cytosol)
   Genes: WP_002516994.1

7. 3-Maleylpyruvate cis-trans-isomerase
   Maleylpyruvate <=> 3-Fumarylpyruvate  (cytosol)
   Genes: WP_002524421.1

8. PrephenateNADP+ oxidoreductase(decarboxylating), EC 1.3.1.13
   Nicotinamide adenine dinucleotide phosphate + Prephenate => 3-(4-hydroxyphenyl)pyruvate + Carbon dioxide + Nicotinamide adenine dinucleotide phosphate - reduced  (cytosol)
   Genes: WP_073842136.1

9. ATP:[protein]-L-tyrosine O-phosphotransferase (receptor-type)
   ATP + proton + Protein tyrosine <=> Protein Tyrosine Phosphate + ADP  (cytosol)
   Genes: WP_002515083.1 or WP_002515030.1

10. Catechol O-Methyltransferase, EC 2.1.1.6
   S-Adenosyl-L-methionine + Tyramine => N-methyltyraminium + S-Adenosyl-L-homocysteine + proton  (cytosol)
   Genes: HMPREF9572_RS00600

Genes: HMPREF9572_RS02535, HMPREF9572_RS00060, WP_002515577.1, HMPREF9572_RS09750, HMPREF9572_RS04600, WP_002516672.1, WP_002516994.1, WP_002516499.1, 765074.3.1603_22.peg, HMPREF9572_RS03940, WP_002524421.1, WP_073842136.1, WP_002515083.1, WP_002515030.1, HMPREF9572_RS00600, 765074.3.1255_21.peg, 765074.3.1256_21.peg, 765074.3.1546_20.peg, 765074.3.1939_17.peg